One subsystem of KBase model GCF_000145615.1, a genome-scale metabolic model of Thermoanaerobacterium thermosaccharolyticum DSM 571: 4 reactions and 4 genes.
The model file names no subsystems; reactions are grouped by the subsystem or pathway that their identifiers have in BiGG, VMH, KEGG or MetaCyc, so a group may be only a fragment of its pathway.

reaction | equation | compartment | EC | gene rule | PMID
(S)-methylmalonyl-CoA carboxy-lyase (propanoyl-CoA-forming) | H+ + D-methylmalonyl-CoA -> CO2 + Propionyl-CoA | cytosol | 4.1.1.41, 4.1.1.94, 7.2.4.3 | TTHE_RS01825 | -
propanoyl-CoA:phosphate propanoyltransferase | Phosphate + Propionyl-CoA <-> CoA + Propionyl phosphate | cytosol | 2.3.1.-, 2.3.1.222, 2.3.1.8 | pta | -
ATP:propanoate phosphotransferase | ATP + Propionate <-> ADP + Propionyl phosphate | cytosol | 2.7.2.1, 2.7.2.15 | TTHE_RS07450 | -
glycerone-phosphate phosphate-lyase (methylglyoxal-forming) | Glycerone-phosphate -> Phosphate + 2-Oxopropanal | cytosol | 4.2.3.3 | mgsA | -

Subsystem: Propanoate metabolism